AGORA2 Escherichia coli KTE125: Histidine metabolism
Organism: Escherichia coli KTE125
16 reactions and 18 genes.

reaction | equation | compartment | EC | gene rule | PMID
ATP phosphoribosyltransferase | ATP + 5-Phospho-alpha-D-ribose 1-diphosphate -> Diphosphate + 1-(5-Phosphoribosyl)-ATP | cytosol | 2.4.2.17 | 1169382.3.2371_1.peg | -
phosphoribosyl-ATP pyrophosphatase | Water + 1-(5-Phosphoribosyl)-ATP -> proton + Diphosphate + 1-(5-Phosphoribosyl)-AMP | cytosol | 3.6.1.31 | 1169382.3.2378_5_4.peg | -
phosphoribosyl-AMP cyclohydrolase | Water + 1-(5-Phosphoribosyl)-AMP -> 1-(5-Phosphoribosyl)-5-[(5-phosphoribosylamino)methylideneamino]imidazole-4-carboxamide | cytosol | 3.5.4.19 | 1169382.3.2378_5_4.peg | -
1-(5-phosphoribosyl)-5-[(5-phosphoribosylamino)methylideneamino)imidazole-4-carboxamide isomerase | 1-(5-Phosphoribosyl)-5-[(5-phosphoribosylamino)methylideneamino]imidazole-4-carboxamide <-> 5-[(5-phospho-1-deoxyribulos-1-ylamino)methylideneamino]-1-(5-phosphoribosyl)imidazole-4-carboxamide | cytosol | 5.3.1.16 | 1169382.3.2376_6.peg | -
Imidazole-glycerol-3-phosphate synthase | L-glutamine + 5-[(5-phospho-1-deoxyribulos-1-ylamino)methylideneamino]-1-(5-phosphoribosyl)imidazole-4-carboxamide -> 5-Amino-1-(5-Phospho-D-ribosyl)imidazole-4-carboxamide + D-erythro-1-(Imidazol-4-yl)glycerol 3-phosphate + L-glutamate + proton | cytosol | 2.4.2.- | 1169382.3.2375_7.peg | -
imidazoleglycerol-phosphate dehydratase | D-erythro-1-(Imidazol-4-yl)glycerol 3-phosphate -> Water + 3-(Imidazol-4-yl)-2-oxopropyl phosphate | cytosol | 4.2.1.19 | 1169382.3.2374_11_8.peg | -
Histidinol-phosphate aminotransferase (EC 2.6.1.9) | 2-Oxoglutarate + L-Histidinol phosphate <-> L-glutamate + 3-(Imidazol-4-yl)-2-oxopropyl phosphate | cytosol | 2.6.1.9 | 1169382.3.2373_9.peg | -
formimidoylglutamase | N-Formimidoyl-L-glutamate + Water + proton -> Formamide + L-glutamate | cytosol | 3.5.3.8 | WIO_RS02045 | -
histidinol-phosphatase | Water + L-Histidinol phosphate -> L-Histidinol + hydrogenphosphate | cytosol | 3.1.3.15 | 1169382.3.2374_11_8.peg | -
histidinol dehydrogenase | Water + L-Histidinol + 2 Nicotinamide adenine dinucleotide -> 3 proton + L-histidine + 2 Nicotinamide adenine dinucleotide - reduced | cytosol | 1.1.1.23 | 1169382.3.2372_15.peg | -
Histidine Decarboxylase | proton + L-histidine -> Carbon dioxide + Histamine | cytosol | 4.1.1.22, 4.1.1.28 | WP_001005578.1 or WIO_RS02275 | -
L-histidinol:NAD+ oxidoreductase | L-Histidinol + Nicotinamide adenine dinucleotide <-> proton + L-Histidinal + Nicotinamide adenine dinucleotide - reduced | cytosol | - | (WIO_RS12340 or WP_001421523.1) or (WP_001421523.1 or WIO_RS12340) | -
L-histidinal:NAD+ oxidoreductase | Water + L-Histidinal + Nicotinamide adenine dinucleotide -> 2 proton + L-histidine + Nicotinamide adenine dinucleotide - reduced | cytosol | - | (WIO_RS12340 or WP_001421523.1) or (WP_001421523.1 or WIO_RS12340) | -
Imidazole Acetaldeyde Dehydrogenase | Water + imidazole-4-acetaldehyde + Nicotinamide adenine dinucleotide -> 2 proton + imidazol-4-ylacetate + Nicotinamide adenine dinucleotide - reduced | cytosol | 1.2.1.3 | WP_001587020.1 or WP_000153502.1 or WP_001075657.1 or WP_000183978.1 | -
iad[c] amidohydrolase | Water + Indole-3-acetamide -> indole-3-acetate + Ammonium | cytosol | 3.5.1.4 | WIO_RS15080 | -
N-Formyl-L-aspartate amidohydrolase | Water + N-Formyl-L-aspartate <-> L-aspartate + Formate | cytosol | - | WIO_RS13895 | -